Phenylalanine metabolism - Caballeronia sp. NK8
KEGG pathway cabk00360
Organism: Caballeronia sp. NK8 (Prokaryotes > Bacteria > Betaproteobacteria > Caballeronia)
Projected from a reference pathway through KEGG orthologs, so not all of it need apply to this organism.
Class: Metabolism > Amino acid metabolism

## Phenylacetate degradation, phenylaxetate => acetyl-CoA/succinyl-CoA (module M00878, partly present)
1) Phenylacetic acid => Phenylacetyl-CoA. ATP + Phenylacetic acid + CoA <=> AMP + Diphosphate + Phenylacetyl-CoA (R02539, EC 6.2.1.30). Catalysed by phenylacetate-CoA ligase: paaF (NK8_15000), paaF (NK8_24360), NK8_81210.
2) Phenylacetyl-CoA => 2-(1,2-Epoxy-1,2-dihydrophenyl)acetyl-CoA. Phenylacetyl-CoA + Oxygen + NADPH + H+ <=> 2-(1,2-Epoxy-1,2-dihydrophenyl)acetyl-CoA + H2O + NADP+ (R09838, EC 1.14.13.149). Catalysed by ring-1,2-phenylacetyl-CoA epoxidase subunit PaaA: paaA (NK8_15070), paaA (NK8_26090); ring-1,2-phenylacetyl-CoA epoxidase subunit PaaB: paaB (NK8_15060), paaB (NK8_26100); ring-1,2-phenylacetyl-CoA epoxidase subunit PaaC: paaC (NK8_15050), paaC (NK8_26110); ring-1,2-phenylacetyl-CoA epoxidase subunit PaaD: paaJ (NK8_15040), paaJ (NK8_26120); ring-1,2-phenylacetyl-CoA epoxidase subunit PaaE: paaK (NK8_15030), paaK (NK8_26130).
3) 2-(1,2-Epoxy-1,2-dihydrophenyl)acetyl-CoA <=> 2-Oxepin-2(3H)-ylideneacetyl-CoA (R09837, EC 5.3.3.18). Catalysed by 2-(1,2-epoxy-1,2-dihydrophenyl)acetyl-CoA isomerase: NK8_24340.
4) 2-Oxepin-2(3H)-ylideneacetyl-CoA => 3-Oxo-5,6-dehydrosuberyl-CoA semialdehyde. Reaction R09836. No gene is listed for this step.
5) 3-Oxo-5,6-dehydrosuberyl-CoA semialdehyde => 3-Oxo-5,6-dehydrosuberyl-CoA. Reaction R09820. No gene is listed for this step.
6) 3-Oxo-5,6-dehydrosuberyl-CoA => 5-Carboxy-2-pentenoyl-CoA. 3-Oxo-5,6-dehydrosuberyl-CoA + CoA <=> 5-Carboxy-2-pentenoyl-CoA + Acetyl-CoA (R09839, EC 2.3.1.223). Catalysed by 2-(1,2-epoxy-1,2-dihydrophenyl)acetyl-CoA isomerase: NK8_24340.
7) 5-Carboxy-2-pentenoyl-CoA => (3S)-3-Hydroxyadipyl-CoA. 5-Carboxy-2-pentenoyl-CoA + H2O <=> (3S)-3-Hydroxyadipyl-CoA (R06942, EC 4.2.1.17). Catalysed by enoyl-CoA hydratase: NK8_24320, NK8_70020, NK8_73310.
8) (3S)-3-Hydroxyadipyl-CoA => 3-Oxoadipyl-CoA. (3S)-3-Hydroxyadipyl-CoA + NAD+ <=> 3-Oxoadipyl-CoA + NADH + H+ (R06941, EC 1.1.1.157). Catalysed by 3-hydroxybutyryl-CoA dehydrogenase: NK8_15010, NK8_17460, NK8_31810, NK8_69000, NK8_84550.
9) 3-Oxoadipyl-CoA => Succinyl-CoA. Reaction R00829. No gene is listed for this step.

## Further reactions
* trans-Cinnamate => cis-3-(3-Carboxyethenyl)-3,5-cyclohexadiene-1,2-diol. trans-Cinnamate + Oxygen + NADH + H+ <=> cis-3-(3-Carboxyethenyl)-3,5-cyclohexadiene-1,2-diol + NAD+ (R06783, EC 1.14.12.19). Catalysed by 3-phenylpropionate/trans-cinnamate dioxygenase ferredoxin reductase component: NK8_44100, NK8_44170, NK8_54880, NK8_58560, NK8_76970, NK8_82080; 3-phenylpropionate/trans-cinnamate dioxygenase ferredoxin component: NK8_48050, NK8_48560, NK8_58570, NK8_59190, NK8_77090.
* trans-3-Hydroxycinnamate => trans-2,3-Dihydroxycinnamate. trans-3-Hydroxycinnamate + Oxygen + NADH + H+ <=> trans-2,3-Dihydroxycinnamate + H2O + NAD+ (R06787, EC 1.14.13.127). Catalysed by 3-(3-hydroxy-phenyl)propionate hydroxylase: NK8_38080.
* 3-(3-Hydroxyphenyl)propanoic acid => 3-(2,3-Dihydroxyphenyl)propanoate. 3-(3-Hydroxyphenyl)propanoic acid + Oxygen + NADH + H+ <=> 3-(2,3-Dihydroxyphenyl)propanoate + H2O + NAD+ (R06786, EC 1.14.13.127). Catalysed by 3-(3-hydroxy-phenyl)propionate hydroxylase: NK8_38080.
* Phenylpropanoate => cis-3-(Carboxy-ethyl)-3,5-cyclo-hexadiene-1,2-diol. Phenylpropanoate + Oxygen + NADH + H+ <=> cis-3-(Carboxy-ethyl)-3,5-cyclo-hexadiene-1,2-diol + NAD+ (R06782, EC 1.14.12.19). Catalysed by 3-phenylpropionate/trans-cinnamate dioxygenase ferredoxin reductase component: NK8_44100, NK8_44170, NK8_54880, NK8_58560, NK8_76970, NK8_82080; 3-phenylpropionate/trans-cinnamate dioxygenase ferredoxin component: NK8_48050, NK8_48560, NK8_58570, NK8_59190, NK8_77090.
* Phenylacetyl-CoA => Phenylacetic acid. Phenylacetyl-CoA + H2O <=> Phenylacetic acid + CoA (R09840, EC 3.1.2.-). Catalysed by acyl-CoA thioesterase: paaI (NK8_24350).
* Phenyllactate <=> Phenylpyruvate. Phenyllactate + NAD+ <=> Phenylpyruvate + NADH + H+ (R01370, EC 1.1.1.237). Catalysed by hydroxycarboxylate dehydrogenase B: NK8_35440.
* Phenylpyruvate <=> L-Phenylalanine. L-Phenylalanine + 2-Oxoglutarate <=> Phenylpyruvate + L-Glutamate (R00694, EC 2.6.1.57, 2.6.1.9). Catalysed by histidinol-phosphate aminotransferase: NK8_02320, NK8_25050; aromatic-amino-acid transaminase: NK8_09940, NK8_52560, NK8_62430, NK8_82250.
* D-Phenylalanine => Phenylpyruvate. D-Phenylalanine + H2O + Quinone <=> Phenylpyruvate + Ammonia + Hydroquinone (R01374, EC 1.4.5.1). Catalysed by D-amino-acid dehydrogenase: NK8_20630, NK8_80290.
* Phenylpyruvate => 2-Hydroxyphenylacetate. Phenylpyruvate + Oxygen <=> 2-Hydroxyphenylacetate + CO2 (R01372, EC 1.13.11.27). Catalysed by 4-hydroxyphenylpyruvate dioxygenase: hppD (NK8_26180), NK8_36670.
* Phenylacetaldehyde <=> Phenylacetic acid. Phenylacetaldehyde + NAD+ + H2O <=> Phenylacetic acid + NADH + H+ (R02536, EC 1.2.1.39). Catalysed by phenylacetaldehyde dehydrogenase: NK8_35990, NK8_44070, NK8_48270.
* D-Phenylalanine <=> Phenylpyruvate. D-Phenylalanine + 2-Oxoglutarate <=> Phenylpyruvate + D-Glutamate (R01582, EC 2.6.1.21). Catalysed by D-alanine transaminase: NK8_01690.
* 2-Phenylacetamide => Phenylacetic acid. 2-Phenylacetamide + H2O <=> Phenylacetic acid + Ammonia (R02540, EC 3.5.1.4). Catalysed by amidase: NK8_36170, NK8_46970, NK8_50070, NK8_60580.
* L-Phenylalanine => 2-Phenylacetamide. L-Phenylalanine + Oxygen <=> 2-Phenylacetamide + CO2 (R00698, EC 1.11.1.21). Catalysed by catalase-peroxidase: katG (NK8_52320).
* Phenethylamine <=> Phenylacetaldehyde. Phenethylamine + Oxygen + H2O <=> Phenylacetaldehyde + Ammonia + Hydrogen peroxide (R02613, EC 1.4.3.4). Catalysed by monoamine oxidase: NK8_68810, NK8_68910, NK8_84350, NK8_84460.
* Phenyllactate <=> Phenylpyruvate. Phenyllactate + NADP+ <=> Phenylpyruvate + NADPH + H+ (R01371, EC 1.1.1.237). Catalysed by hydroxycarboxylate dehydrogenase B: NK8_35440.

## Compounds on the reference map, across all species
Pyruvate; Acetyl-CoA; Succinate; L-Phenylalanine; L-Tyrosine; Acetaldehyde; Succinyl-CoA; Fumarate; Phenylpyruvate; trans-Cinnamate; Benzoyl-CoA; Phenylacetyl-CoA; 2-Hydroxy-2,4-pentadienoate; Phenylacetaldehyde; 4-Hydroxyphenylacetate; 3-(2-Hydroxyphenyl)propanoate; trans-2-Hydroxycinnamate; alpha-Oxo-benzeneacetic acid; 3-Oxoadipyl-CoA; D-Phenylalanine; 2-Phenylacetamide; 2-Hydroxy-3-phenylpropenoate; N-Acetyl-L-phenylalanine; 4-Hydroxy-2-oxopentanoate; 3-(2,3-Dihydroxyphenyl)propanoate; Phenylacetylglutamine; 2-Hydroxy-6-oxonona-2,4-diene-1,9-dioate; Phenethylamine; 3-Hydroxyphenylacetate; Phenylacetylglycine; Phenyllactate; Phenylpropanoate; 2-Hydroxyphenylacetate; Phenylethyl alcohol; 2,6-Dihydroxyphenylacetate; Phenylacetic acid; 3-(3-Hydroxyphenyl)propanoic acid; cis-3-(Carboxy-ethyl)-3,5-cyclo-hexadiene-1,2-diol; trans-3-Hydroxycinnamate; cis-3-(3-Carboxyethenyl)-3,5-cyclohexadiene-1,2-diol; trans-2,3-Dihydroxycinnamate; 2-Hydroxy-6-ketononatrienedioate; 5-Carboxy-2-pentenoyl-CoA; (3S)-3-Hydroxyadipyl-CoA; Phenylglyoxylyl-CoA; 3-Oxo-5,6-dehydrosuberyl-CoA; 3-Oxo-5,6-dehydrosuberyl-CoA semialdehyde; 2-Oxepin-2(3H)-ylideneacetyl-CoA; 2-(1,2-Epoxy-1,2-dihydrophenyl)acetyl-CoA; Polyporic acid; Ascocorynin

## Related pathways
* Glycolysis / Gluconeogenesis; Citrate cycle (TCA cycle); Tyrosine metabolism; Benzoate degradation; Phenylalanine, tyrosine and tryptophan biosynthesis; Styrene degradation
